Pentose and glucuronate interconversions in Clostridium difficile CD196
Subsystem of AGORA 1.03 Clostridium difficile CD196, a genome-scale metabolic model of Clostridium difficile CD196. It holds 6 reactions and 12 genes.

- D-ribulose 5-phosphate(2-) <-> D-Arabinose 5-phosphate in the cytosol. arabinose-5-phosphate isomerase (EC 5.3.1.13), encoded by 645462.11.peg.2981 or 645462.11.peg.3666.
- D-Altronate -> 2-Dehydro-3-deoxy-D-gluconate + H2O in the cytosol. altronate hydrolase (EC 4.2.1.7), encoded by 645462.11.peg.2885 or 645462.11.peg.2956 or 645462.11.peg.2957 or 645462.11.peg.2886.
- L-Ribulose 5-phosphate <-> L-Xylulose 5-phosphate in the cytosol. L-ribulose-5-phosphate 3-epimerase, encoded by 645462.11.peg.2298 or 645462.11.peg.2569 or 645462.11.peg.3069.
- L-Ribulose 5-phosphate <-> D-xylulose 5-phosphate(2-) in the cytosol. L-ribulose-phosphate 4-epimerase (EC 5.1.3.4), encoded by 645462.11.peg.2264.
- H2O + 2 NAD+ + UDPglucose <-> 3 H+ + 2 NADH + UDP-D-glucuronate in the cytosol. UDPglucoseNAD+ oxidoreductase, encoded by 645462.11.peg.2769.
- aldehydo-D-xylose <-> D-xylulose in the cytosol. xylose isomerase (EC 5.3.1.5), encoded by 645462.11.peg.3016.